metabat1.59-curated (gzampieri/syntrophy): factor 430 biosynthesis
Organism: an organism or community that the file does not name
4 reactions and 5 genes.
The model file names no subsystems; reactions are grouped by the subsystem or pathway that their identifiers have in BiGG, VMH, KEGG or MetaCyc, so a group may be only a fragment of its pathway.

1. sirohydrochlorin nickelchelatase (rxn44776_c0), EC 4.99.1.11
   Ni2+ + Sirohydrochlorin => 2 H+ + Ni-sirohydrochlorin  (cytosol)
   Genes: metabat1_59__contig889_784

2. Ni-sirohydrochlorin a,c-diamide synthase (rxn48136_c0), EC 6.3.5.12
   2 H2O + 2 ATP + 2 L-Glutamine + Ni-sirohydrochlorin => 2 H+ + 2 ADP + 2 Phosphate + 2 L-Glutamate + Ni-sirohydrochlorin a,c-diamide  (cytosol)
   Genes: metabat1_59__contig889_725

3. Ni-sirohydrochlorin a,c-diamide reductive cyclase (rxn46441_c0), EC 6.3.3.7
   3 H+ + H2O + ATP + 3 NADH + Ni-sirohydrochlorin a,c-diamide => ADP + Phosphate + 3 NAD + 15,173-seco-F430-173-acid  (cytosol)
   Genes: (metabat1_59__contig889_1515 or metabat1_59__contig889_616) and metabat1_59__contig889_658

4. coenzyme F430 synthetase (rxn47116_c0), EC 6.4.1.9
   ATP + 15,173-seco-F430-173-acid => ADP + Phosphate + Factor F430  (cytosol)